One subsystem of BiGGr 562_53992, a genome-scale metabolic model of Escherichia coli (genome 562.53992): 68 reactions and 70 genes.
The model file names no subsystems; reactions are grouped by the subsystem or pathway that their identifiers have in BiGG, VMH, KEGG or MetaCyc, so a group may be only a fragment of its pathway.

1. sulfate transport via ABC system (periplasm), EC 3.6.3.25
   ATP(4-) [cytosol] + H2O [cytosol] + sulfate [periplasm] → ADP(3-) [cytosol] + hydron [cytosol] + phosphate [cytosol] + sulfate [cytosol]
   Genes: (MKKCJAIF_00527 and MKKCJAIF_00528 and MKKCJAIF_00526 and MKKCJAIF_00529) or (MKKCJAIF_03438 and MKKCJAIF_03439 and MKKCJAIF_03437) or (MKKCJAIF_00526 and MKKCJAIF_00527 and MKKCJAIF_00528 and MKKCJAIF_02127)

2. nitrite transport in via proton symport, reversible (periplasm)
   hydron [periplasm] + nitrite [periplasm] ⇌ hydron [cytosol] + nitrite [cytosol]
   Genes: MKKCJAIF_04231 or MKKCJAIF_01478

3. chloride transport out via proton antiport (2:1) (periplasm)
   2 chloride [periplasm] + hydron [cytosol] → 2 chloride [cytosol] + hydron [periplasm]
   Genes: MKKCJAIF_02785

4. potassium transport in via proton symport (periplasm)
   hydron [periplasm] + potassium(1+) [periplasm] → hydron [cytosol] + potassium(1+) [cytosol]
   Genes: (MKKCJAIF_02051 and MKKCJAIF_04375 and MKKCJAIF_01413) or MKKCJAIF_04256 or MKKCJAIF_01950

5. selenate glutathione reductase
   4 glutathionate(1-) + 2 hydron + selenite(2-) → selenodiglutathione(2-) + glutathione disulfide(2-) + 3 H2O  (cytosol)

6. selenate glutathione reductase II
   selenodiglutathione(2-) + hydron + NADPH(4-) → glutathioselenol(1-) + glutathionate(1-) + NADP(3-)  (cytosol)

7. selenate glutathione reductase III
   glutathioselenol(1-) + NADPH(4-) → glutathionate(1-) + NADP(3-) + selanide  (cytosol)

8. arsenate reductase, EC 1.20.4.1
   arsenate(3-) + 2 glutathionate(1-) → arsenite(3-) + glutathione disulfide(2-) + H2O  (cytosol)
   Genes: MKKCJAIF_03977 and MKKCJAIF_01639

9. magnesium (Mg+2) transport in/out via proton antiport (periplasm)
   2 hydron [cytosol] + magnesium(2+) [periplasm] ⇌ 2 hydron [periplasm] + magnesium(2+) [cytosol]

10. aerobactin secretion (to periplasm)
   aerobactinate(3-) [cytosol] + hydron [periplasm] → aerobactinate(3-) [periplasm] + hydron [cytosol]

11. enterochelin transport (secretion periplasm)
   enterobactin [periplasm] + hydron [periplasm] → enterobactin [extracellular space] + hydron [cytosol]
   Genes: MKKCJAIF_01167

12. ferroxidase, EC 1.16.3.1
   4 iron(2+) + 4 hydron + dioxygen → 4 iron(3+) + 2 H2O  (periplasm)
   Genes: MKKCJAIF_02753 or MKKCJAIF_01447

13. iron (III) transport via ABC system (periplasm to cytoplasm), EC 3.6.3.30
   ATP(4-) [cytosol] + iron(3+) [periplasm] + H2O [cytosol] → ADP(3-) [cytosol] + iron(3+) [cytosol] + hydron [cytosol] + phosphate [cytosol]

14. cadmium (Cd+2) transport out via proton antiport (periplasm)
   cadmium(2+) [cytosol] + hydron [periplasm] → cadmium(2+) [periplasm] + hydron [cytosol]
   Genes: MKKCJAIF_02124 or MKKCJAIF_03426

15. cadmium (+2) transport in via permease (no H+)
   cadmium(2+) [periplasm] → cadmium(2+) [cytosol]
   Genes: MKKCJAIF_01171

16. Cadmium (Cd+2) ABC transporter (periplasm), EC 3.6.3.3, 3.6.3.46
   ATP(4-) [cytosol] + cadmium(2+) [cytosol] + H2O [cytosol] → ADP(3-) [cytosol] + cadmium(2+) [periplasm] + hydron [cytosol] + phosphate [cytosol]
   Genes: MKKCJAIF_01578

17. iron (II) transport in via proton symport (periplasm)
   iron(2+) [periplasm] + hydron [periplasm] → iron(2+) [cytosol] + hydron [cytosol]
   Genes: MKKCJAIF_00498

18. iron (Fe+2) transport out via proton antiport (periplasm)
   iron(2+) [cytosol] + hydron [periplasm] → iron(2+) [periplasm] + hydron [cytosol]
   Genes: MKKCJAIF_02124

19. iron (II) transport via ABC system (periplasm)
   ATP(4-) [cytosol] + iron(2+) [periplasm] + H2O [cytosol] → ADP(3-) [cytosol] + iron(2+) [cytosol] + hydron [cytosol] + phosphate [cytosol]
   Genes: MKKCJAIF_01512

20. iron (+2) transport in via permease (no H+)
   iron(2+) [periplasm] → iron(2+) [cytosol]
   Genes: MKKCJAIF_01171

21. sodium proton antiporter (H:NA is 1.5) (periplasm)
   3 hydron [periplasm] + 2 sodium(1+) [cytosol] → 3 hydron [cytosol] + 2 sodium(1+) [periplasm]
   Genes: MKKCJAIF_04199

22. calcium / sodium antiporter (1:1)
   calcium(2+) [cytosol] + sodium(1+) [periplasm] ⇌ calcium(2+) [periplasm] + sodium(1+) [cytosol]
   Genes: MKKCJAIF_01321

23. sodium proton antiporter (H:NA is 2) (periplasm)
   2 hydron [periplasm] + sodium(1+) [cytosol] → 2 hydron [cytosol] + sodium(1+) [periplasm]
   Genes: MKKCJAIF_02646

24. sodium transport out via proton antiport (cytoplasm to periplasm)
   hydron [periplasm] + sodium(1+) [cytosol] → hydron [cytosol] + sodium(1+) [periplasm]
   Genes: MKKCJAIF_03566 or MKKCJAIF_04223

25. zinc (Zn+2) transport out via proton antiport (periplasm)
   hydron [periplasm] + zinc(2+) [cytosol] → hydron [cytosol] + zinc(2+) [periplasm]
   Genes: MKKCJAIF_02124 or MKKCJAIF_03426

26. zinc (Zn+2) transport via ABC system (periplasm), EC 3.6.3.5
   ATP(4-) [cytosol] + H2O [cytosol] + zinc(2+) [periplasm] → ADP(3-) [cytosol] + hydron [cytosol] + phosphate [cytosol] + zinc(2+) [cytosol]
   Genes: MKKCJAIF_05065 and MKKCJAIF_05064 and MKKCJAIF_05063

27. Zinc (Zn+2) ABC transporter, efflux (periplasm), EC 3.6.3.5
   ATP(4-) [cytosol] + H2O [cytosol] + zinc(2+) [cytosol] → ADP(3-) [cytosol] + hydron [cytosol] + phosphate [cytosol] + zinc(2+) [periplasm]
   Genes: MKKCJAIF_01578

28. zinc transport in via permease (no H+)
   zinc(2+) [periplasm] → zinc(2+) [cytosol]
   Genes: MKKCJAIF_01171

29. potassium transport out via proton antiport (periplasm)
   hydron [periplasm] + potassium(1+) [cytosol] → hydron [cytosol] + potassium(1+) [periplasm]
   Genes: MKKCJAIF_01461 or MKKCJAIF_02679 or MKKCJAIF_04223 or MKKCJAIF_03566

30. Potassium ABC transporter (periplasm), EC 3.6.3.10, 3.6.3.12
   ATP(4-) [cytosol] + H2O [cytosol] + potassium(1+) [periplasm] → ADP(3-) [cytosol] + hydron [cytosol] + potassium(1+) [cytosol] + phosphate [cytosol]
   Genes: MKKCJAIF_03367 and MKKCJAIF_03366 and MKKCJAIF_03365

31. mercury (Hg+2) transport out via proton antiport (periplasm)
   hydron [periplasm] + mercury(2+) [cytosol] → hydron [cytosol] + mercury(2+) [periplasm]
   Genes: MKKCJAIF_02124

32. sulfate transport in via proton symport (periplasm to cytoplasm)
   hydron [periplasm] + sulfate [periplasm] → hydron [cytosol] + sulfate [cytosol]
   Genes: MKKCJAIF_00518

33. Cuprous Oxidase (Cu+1), EC 1.16.3
   4 copper(1+) + 4 hydron + dioxygen → 4 copper(2+) + 2 H2O  (periplasm)
   Genes: MKKCJAIF_02753

34. copper transport in via permease (no H+)
   copper(2+) [periplasm] → copper(2+) [cytosol]
   Genes: MKKCJAIF_01171

35. Copper (Cu+2) ABC transporter (periplasm), EC 3.6.3, 3.6.3.4
   ATP(4-) [cytosol] + copper(2+) [cytosol] + H2O [cytosol] → ADP(3-) [cytosol] + copper(2+) [periplasm] + hydron [cytosol] + phosphate [cytosol]
   Genes: MKKCJAIF_01578

36. cobalt (Co+2) transport out via proton antiport (periplasm)
   cobalt(2+) [cytosol] + hydron [periplasm] → cobalt(2+) [periplasm] + hydron [cytosol]
   Genes: MKKCJAIF_03426 or MKKCJAIF_02124

37. cobalt transport in via permease (no H+)
   cobalt(2+) [periplasm] → cobalt(2+) [cytosol]
   Genes: MKKCJAIF_01171 or MKKCJAIF_02019

38. Cobalt (Co+2) ABC transporter (periplasm)
   ATP(4-) [cytosol] + cobalt(2+) [cytosol] + H2O [cytosol] → ADP(3-) [cytosol] + cobalt(2+) [periplasm] + hydron [cytosol] + phosphate [cytosol]
   Genes: MKKCJAIF_01578

39. calcium (Ca+2) transport out via proton antiport (periplasm)
   calcium(2+) [cytosol] + hydron [periplasm] → calcium(2+) [periplasm] + hydron [cytosol]
   Genes: MKKCJAIF_04223

40. nickle (Ni+2) transport out via proton antiport (periplasm)
   hydron [periplasm] + nickel(2+) [cytosol] → hydron [cytosol] + nickel(2+) [periplasm]
   Genes: MKKCJAIF_02124 or MKKCJAIF_03426

41. nickel transport via ABC system (uptake, periplasm), EC 3.6.3.24
   ATP(4-) [cytosol] + H2O [cytosol] + nickel(2+) [periplasm] → ADP(3-) [cytosol] + hydron [cytosol] + nickel(2+) [cytosol] + phosphate [cytosol]
   Genes: (MKKCJAIF_01609 and MKKCJAIF_01605 and MKKCJAIF_01608 and MKKCJAIF_01606 and MKKCJAIF_01607) or MKKCJAIF_02488

42. Nickle (Ni+2) ABC transporter (periplasm), EC 3.6.3.24
   ATP(4-) [cytosol] + H2O [cytosol] + nickel(2+) [cytosol] → ADP(3-) [cytosol] + hydron [cytosol] + nickel(2+) [periplasm] + phosphate [cytosol]
   Genes: MKKCJAIF_01578

43. nickel (+2) transport in via permease (no H+)
   nickel(2+) [periplasm] → nickel(2+) [cytosol]
   Genes: MKKCJAIF_02019

44. manganese (Mn+2) transport out via proton antiport (periplasm)
   hydron [periplasm] + manganese(2+) [cytosol] → hydron [cytosol] + manganese(2+) [periplasm]
   Genes: MKKCJAIF_02124 or MKKCJAIF_03426

45. manganese transport in via permease (no H+)
   manganese(2+) [periplasm] → manganese(2+) [cytosol]
   Genes: MKKCJAIF_01171

46. phosphate reversible transport via symport (periplasm)
   hydron [periplasm] + phosphate [periplasm] → hydron [cytosol] + phosphate [cytosol]
   Genes: MKKCJAIF_01628 or MKKCJAIF_01119

47. nitrate transport in via nitrite antiport (periplasm)
   nitrite [cytosol] + nitrate [periplasm] → nitrite [periplasm] + nitrate [cytosol]
   Genes: MKKCJAIF_04231 or MKKCJAIF_04517

48. Enterochelin Esterase, EC 3.1.1
   enterobactin + 3 H2O → 3 N-(2,3-dihydroxybenzoyl)-L-serinate + 3 hydron  (cytosol)
   Genes: MKKCJAIF_03257

49. Copper (Cu +1) ABC transporter (periplasm), EC 3.6.3.54
   ATP(4-) [cytosol] + copper(1+) [cytosol] + H2O [cytosol] → ADP(3-) [cytosol] + copper(1+) [periplasm] + hydron [cytosol] + phosphate [cytosol]
   Genes: MKKCJAIF_03169

50. Mercury (Hg+2) ABC transporter (periplasm)
   ATP(4-) [cytosol] + H2O [cytosol] + mercury(2+) [cytosol] → ADP(3-) [cytosol] + hydron [cytosol] + mercury(2+) [periplasm] + phosphate [cytosol]
   Genes: MKKCJAIF_01578

51. silver transport out via proton antiport
   silver(1+) [cytosol] + hydron [extracellular space] → silver(1+) [extracellular space] + hydron [cytosol]
   Genes: MKKCJAIF_03243 and MKKCJAIF_03245 and MKKCJAIF_03244 and MKKCJAIF_03246

52. ammonia reversible transport (periplasm)
   ammonium [periplasm] ⇌ ammonium [cytosol]
   Genes: MKKCJAIF_03136

53. phosphate transport via ABC system (uptake, periplasm), EC 3.6.3.27
   ATP(4-) [cytosol] + H2O [cytosol] + phosphate [periplasm] → ADP(3-) [cytosol] + hydron [cytosol] + 2 phosphate [cytosol]
   Genes: MKKCJAIF_01923 and MKKCJAIF_01925 and MKKCJAIF_01926 and MKKCJAIF_01924

54. tungstate transport via ABC system (periplasm), EC 3.6.3.55
   ATP(4-) [cytosol] + H2O [cytosol] + tungstate [periplasm] → ADP(3-) [cytosol] + hydron [cytosol] + phosphate [cytosol] + tungstate [cytosol]
   Genes: MKKCJAIF_03438 and MKKCJAIF_03439 and MKKCJAIF_03437

55. molybdate transport via ABC system (periplasm), EC 3.6.3.29
   ATP(4-) [cytosol] + H2O [cytosol] + molybdate [periplasm] → ADP(3-) [cytosol] + hydron [cytosol] + molybdate [cytosol] + phosphate [cytosol]
   Genes: (MKKCJAIF_03438 and MKKCJAIF_03439 and MKKCJAIF_03437) or (MKKCJAIF_00526 and MKKCJAIF_00527 and MKKCJAIF_00528 and MKKCJAIF_02127) or (MKKCJAIF_00529 and MKKCJAIF_00526 and MKKCJAIF_00527 and MKKCJAIF_00528)

56. Magnesium (Mg+2) ABC transporter (ubtake, periplasm), EC 3.6.3.2
   ATP(4-) [cytosol] + H2O [cytosol] + magnesium(2+) [periplasm] → ADP(3-) [cytosol] + hydron [cytosol] + magnesium(2+) [cytosol] + phosphate [cytosol]
   Genes: MKKCJAIF_02488

57. magnesium (+2) transport in via diffusion
   magnesium(2+) [periplasm] → magnesium(2+) [cytosol]
   Genes: MKKCJAIF_02019

58. selenatenate transport via ABC system (periplasm)
   ATP(4-) [cytosol] + H2O [cytosol] + selenate [periplasm] → ADP(3-) [cytosol] + hydron [cytosol] + phosphate [cytosol] + selenate [cytosol]
   Genes: (MKKCJAIF_00527 and MKKCJAIF_00526 and MKKCJAIF_00529 and MKKCJAIF_00528) or (MKKCJAIF_00527 and MKKCJAIF_00526 and MKKCJAIF_02127 and MKKCJAIF_00528)

59. selenate reductase
   menaquinol-8 + selenate → H2O + menaquinone-8 + selenite(2-)  (cytosol)
   Genes: MKKCJAIF_04733 and MKKCJAIF_04734 and MKKCJAIF_04732 and MKKCJAIF_04731

60. chloride ion transport in via diffusion (periplasm)
   chloride [periplasm] → chloride [cytosol]
   Genes: MKKCJAIF_04736

61. phosphate export via facillated diffusion (periplasm)
   phosphate [cytosol] → phosphate [periplasm]
   Genes: MKKCJAIF_02237

62. aminoalkylphosphonate N-acetyltransferase
   acetyl-CoA(4-) + (aminomethyl)phosphonate(1-) → (acetamidomethyl)phosphonate(1-) + coenzyme A(4-)  (cytosol)
   Genes: MKKCJAIF_02337

63. selenite ABC transporter (periplasm)
   ATP(4-) [cytosol] + H2O [cytosol] + selenite(2-) [periplasm] → ADP(3-) [cytosol] + hydron [cytosol] + phosphate [cytosol] + selenite(2-) [cytosol]
   Genes: (MKKCJAIF_00527 and MKKCJAIF_00526 and MKKCJAIF_00529 and MKKCJAIF_00528) or (MKKCJAIF_00527 and MKKCJAIF_00526 and MKKCJAIF_02127 and MKKCJAIF_00528)

64. o2 transport via diffusion (periplasm)
   dioxygen [periplasm] ⇌ dioxygen [cytosol]
   Genes: GAP

65. Hydrogen sulfide oxidation
   hydrogen sulfide + 2 dioxygen → 2 hydron + sulfate  (cytosol)

66. NO transport (diffusion)
   nitric oxide [periplasm] ⇌ nitric oxide [cytosol]
   Genes: GAP

67. nitrious oxide transport (diffusion)
   dinitrogen oxide [periplasm] ⇌ dinitrogen oxide [cytosol]
   Genes: GAP

68. SO2 transport via diffusion (periplasm)
   sulfur dioxide [periplasm] ⇌ sulfur dioxide [cytosol]
   Genes: GAP

Genes: MKKCJAIF_00527, MKKCJAIF_00528, MKKCJAIF_00526, MKKCJAIF_00529, MKKCJAIF_03438, MKKCJAIF_03439, MKKCJAIF_03437, MKKCJAIF_02127, MKKCJAIF_02051, MKKCJAIF_04375, MKKCJAIF_01413, MKKCJAIF_04256, MKKCJAIF_01950, MKKCJAIF_01512, MKKCJAIF_03257, MKKCJAIF_01167, MKKCJAIF_03169, MKKCJAIF_01578, MKKCJAIF_02753, MKKCJAIF_01447, MKKCJAIF_03243, MKKCJAIF_03245, MKKCJAIF_03244, MKKCJAIF_03246, MKKCJAIF_02124, MKKCJAIF_03426, MKKCJAIF_05065, MKKCJAIF_05064, MKKCJAIF_05063, MKKCJAIF_00498, MKKCJAIF_03367, MKKCJAIF_03366, MKKCJAIF_03365, MKKCJAIF_04199, MKKCJAIF_02646, MKKCJAIF_03136, MKKCJAIF_04231, MKKCJAIF_01478, MKKCJAIF_04517, MKKCJAIF_01923, MKKCJAIF_01925, MKKCJAIF_01926, MKKCJAIF_01924, MKKCJAIF_01609, MKKCJAIF_01605, MKKCJAIF_01608, MKKCJAIF_01606, MKKCJAIF_01607, MKKCJAIF_02488, MKKCJAIF_03977, MKKCJAIF_01639, MKKCJAIF_01461, MKKCJAIF_02679, MKKCJAIF_04223, MKKCJAIF_03566, MKKCJAIF_00518, MKKCJAIF_01171, MKKCJAIF_02019, MKKCJAIF_01321, MKKCJAIF_02785, MKKCJAIF_04733, MKKCJAIF_04734, MKKCJAIF_04732, MKKCJAIF_04731, MKKCJAIF_01628, MKKCJAIF_01119, MKKCJAIF_04736, MKKCJAIF_02237, MKKCJAIF_02337, GAP

Subsystem: Inorganic Ion Transport and Metabolism